# Nitrogen cycle - Eutypa lata
KEGG pathway ela01310
Organism: Eutypa lata (Eukaryotes > Fungi > Ascomycetes > Sordariomycetes)
Derived from the reference map by orthology, which does not show that the pathway is active here.
Only part of this genome's gene assignments is listed here.
Class: Pathway map

This map is essentially the same as map00910 Nitrogen metabolism, but an emphasis here is how chemical compounds are transformed as a biogeochemical cycle and how different microorganisms are involved in specific transformation processes represented by KEGG module M numbers. They include: nitrogen fixation of converting atmospheric nitrogen to ammonia by diazotrophs, such as Rhizobium and Klebsiella, nitrification or oxidation of ammonia to nitrite and nitrate by denitrifying bacteria, such as Nitrosospira, denitrification or reduction of nitrate ultimately to molecular nitrogen by denitrifying bacteria, such as Pseudomonas, dissimilatory nitrate reduction from nitrate to ammonia by many bacteria including Enterobacteria, and annamox or anaerobic ammonium oxidation for conversion of nitrite and ammonium ion directly to molecular nitrogen by certain Planctomycetota. In the nitrogen cycle, eukaryotes are involved only in the energy-consuming assimilatory nitrate reduction. More details of organism groups responsible for each transformation step can be viewed from Taxonomy mapping.

Assimilatory nitrate reduction, nitrate => ammonia (module M00531, complete in this genome)
Step 1: Nitrate => Nitrite. Nitrite + NAD+ + H2O <=> Nitrate + NADH + H+ (R00794, EC 1.7.1.1, 1.7.1.2). Catalysed by nitrate reductase (NAD(P)H): UCREL1_11259. Alternatively: Nitrite + NADP+ + H2O <=> Nitrate + NADPH + H+ (R00796, EC 1.7.1.2, 1.7.1.3). Catalysed by nitrate reductase (NAD(P)H): UCREL1_11259.
Step 2: Nitrite => Ammonia. Ammonia + 3 NAD+ + 2 H2O <=> Nitrite + 3 NADH + 3 H+ (R00787, EC 1.7.1.4). Catalysed by nitrite reductase (NAD(P)H): UCREL1_8516. Alternatively: Ammonia + 3 NADP+ + 2 H2O <=> Nitrite + 3 NADPH + 3 H+ (R00789, EC 1.7.1.4). Catalysed by nitrite reductase (NAD(P)H): UCREL1_8516.

Modules complete in this genome
* Assimilatory nitrate reduction, nitrate => ammonia (M00531)
